Mismatch repair - Bradyrhizobium japonicum USDA 6
KEGG pathway bju03430
Organism: Bradyrhizobium japonicum USDA 6 (Prokaryotes > Bacteria > Alphaproteobacteria > Bradyrhizobium)
Projected from a reference pathway through KEGG orthologs, so not all of it need apply to this organism.
Only part of this genome's gene assignments is listed here.
Class: Genetic Information Processing > Replication and repair

## Genes
- BJ6T_57060: hypothetical protein [K02339; EC 2.7.7.7]
- BJ6T_06080: DNA polymerase III epsilon chain [K02342; EC 2.7.7.7]
- BJ6T_50250: single-strand DNA-binding protein [K03111]
- BJ6T_71480: exodeoxyribonuclease small subunit [K03602; EC 3.1.11.6]
- recJ (BJ6T_54340): single-stranded-DNA-specific exonuclease [K07462; EC 3.1.-.-]
